Pathway: Metabolic pathways - Burkholderia stabilis (part 8 of 11)
KEGG pathway bstl01100
Organism: Burkholderia stabilis (Prokaryotes > Bacteria > Betaproteobacteria > Burkholderia)
Projected from a reference pathway through KEGG orthologs, so not all of it need apply to this organism.

Further reactions:
L-Cysteine + [Enzyme]-cysteine <=> [Enzyme]-S-sulfanylcysteine. [Enzyme]-cysteine + L-Cysteine <=> [Enzyme]-S-sulfanylcysteine + L-Alanine (R07460, EC 2.8.1.7). Catalysed by cysteine desulfurase: BBJ41_00410, BBJ41_28960, BBJ41_29765, BBJ41_31265.
Sulfoacetaldehyde <=> Acetyl phosphate. Sulfoacetaldehyde + Orthophosphate <=> Acetyl phosphate + Sulfite (R05651, EC 2.3.3.15). Catalysed by sulfoacetaldehyde acetyltransferase: BBJ41_18890.
Taurine <=> Sulfoacetaldehyde. Taurine + H2O + 2 Ferricytochrome c <=> Sulfoacetaldehyde + Ammonia + 2 Ferrocytochrome c + 2 H+ (R01685, EC 1.4.2.-). Catalysed by taurine dehydrogenase small subunit: BBJ41_18895; taurine dehydrogenase large subunit: BBJ41_18840.
Phosphoenolpyruvate <=> Pyruvate. Nucleoside triphosphate + Pyruvate <=> NDP + Phosphoenolpyruvate (R02320, EC 2.7.1.40). Catalysed by pyruvate kinase: BBJ41_15670.
Oxaloacetate <=> L-Aspartate. L-Aspartate + H2O + Oxygen <=> Oxaloacetate + Ammonia + Hydrogen peroxide (R00357, EC 1.4.3.16). Catalysed by L-aspartate oxidase: BBJ41_16280.
Glyoxylate <=> Glycolate. Glycolate + NAD+ <=> Glyoxylate + NADH + H+ (R00717, EC 1.1.1.29). Catalysed by glycerate dehydrogenase: BBJ41_03555.
2-Oxoglutarate <=> Succinyl-CoA. 2-Oxoglutarate + CoA + NAD+ <=> Succinyl-CoA + CO2 + NADH + H+ (R08549, EC 1.2.1.105). Catalysed by 2-oxoglutarate dehydrogenase E1 component: BBJ41_04570, BBJ41_36815; dihydrolipoyl dehydrogenase: BBJ41_00365, BBJ41_04560, BBJ41_05910; 2-oxoglutarate dehydrogenase E2 component (dihydrolipoamide succinyltransferase): BBJ41_04565.
D-Glutamate <=> D-Glutamine. D-Glutamine + H2O <=> D-Glutamate + Ammonia (R01579, EC 3.5.1.2). Catalysed by glutaminase: BBJ41_24440.
L-Glutamine <=> D-Glutamine (R00579, EC 5.1.1.10). Catalysed by amino-acid racemase: BBJ41_00325.
(3S)-Citramalyl-CoA <=> (S)-2-Methylmalate. Succinyl-CoA + (S)-2-Methylmalate <=> Succinate + (3S)-Citramalyl-CoA (R03154, EC 2.8.3.22). Catalysed by itaconate CoA-transferase: BBJ41_37995.
trans,trans-Farnesyl diphosphate <=> Squalene. 2 trans,trans-Farnesyl diphosphate + NADPH + H+ <=> Squalene + 2 Diphosphate + NADP+ (R06223, EC 2.5.1.21). Catalysed by farnesyl-diphosphate farnesyltransferase: BBJ41_20040.
Long-chain acyl-[acyl-carrier protein] <=> 5'-Methylthioadenosine. Acyl-[acyl-carrier protein] + S-Adenosyl-L-methionine <=> Acyl-carrier protein + 5'-Methylthioadenosine + N-Acyl-L-homoserine lactone (R08940, EC 2.3.1.184). Catalysed by acyl homoserine lactone synthase: BBJ41_23095.
Succinate semialdehyde <=> 2,4-Dihydroxyhept-2-enedioate. Succinate semialdehyde + Pyruvate <=> 2,4-Dihydroxyhept-2-enedioate (R01647, EC 4.1.2.52). Catalysed by 4-hydroxy-2-oxoheptanedioate aldolase: BBJ41_19900.
2-Hydroxy-2,4-pentadienoate <=> 2-Hydroxy-6-oxonona-2,4-diene-1,9-dioate. 2-Hydroxy-2,4-pentadienoate + Succinate <=> 2-Hydroxy-6-oxonona-2,4-diene-1,9-dioate + H2O (R02603, EC 3.7.1.14). Catalysed by 2-hydroxy-6-oxonona-2,4-dienedioate hydrolase: BBJ41_34115.
2-Hydroxy-2,4-pentadienoate <=> 2-Hydroxy-6-oxoocta-2,4,7-trienoate. 2-Hydroxy-6-oxoocta-2,4,7-trienoate + H2O <=> 2-Hydroxy-2,4-pentadienoate + Acrylic acid (R05362, EC 3.7.1.9). Catalysed by 2-hydroxymuconate-semialdehyde hydrolase: BBJ41_10595.
2-Hydroxy-6-oxoocta-2,4,7-trienoate <=> 3-Vinylcatechol. 3-Vinylcatechol + Oxygen <=> 2-Hydroxy-6-oxoocta-2,4,7-trienoate (R05404, EC 1.13.11.2). Catalysed by catechol 2,3-dioxygenase: BBJ41_10495.
2-Methylpropanoyl-CoA <=> 2-Methylprop-2-enoyl-CoA. 2-Methylpropanoyl-CoA + Acceptor <=> 2-Methylprop-2-enoyl-CoA + Reduced acceptor (R02661, EC 1.3.8.7). Catalysed by acyl-CoA dehydrogenase: BBJ41_03720, BBJ41_19735, BBJ41_28480, BBJ41_37940, BBJ41_37975.
2-Methylprop-2-enoyl-CoA <=> (S)-3-Hydroxyisobutyryl-CoA. 2-Methylprop-2-enoyl-CoA + H2O <=> (S)-3-Hydroxyisobutyryl-CoA (R04224, EC 4.2.1.17). Catalysed by enoyl-CoA hydratase: BBJ41_12480.
(S)-3-Hydroxyisobutyrate <=> (S)-Methylmalonate semialdehyde. (S)-3-Hydroxyisobutyrate + NAD+ <=> (S)-Methylmalonate semialdehyde + NADH + H+ (R05066, EC 1.1.1.31). Catalysed by 3-hydroxyisobutyrate dehydrogenase: BBJ41_02015, BBJ41_18725, BBJ41_24615.
(S)-Methylmalonate semialdehyde <=> Propanoyl-CoA. (S)-Methylmalonate semialdehyde + CoA + NAD+ <=> Propanoyl-CoA + CO2 + NADH + H+ (R00935, EC 1.2.1.27). Catalysed by malonate-semialdehyde dehydrogenase (acetylating) / methylmalonate-semialdehyde dehydrogenase: BBJ41_04930, BBJ41_18730, BBJ41_20300, BBJ41_24620.
(S)-Methylmalonate semialdehyde <=> Methylmalonate. (S)-Methylmalonate semialdehyde + NAD+ + H2O <=> Methylmalonate + NADH + H+ (R03869, EC 1.2.1.3). Catalysed by aldehyde dehydrogenase (NAD+): BBJ41_03200, BBJ41_16705, BBJ41_27060, BBJ41_29840, BBJ41_33740, BBJ41_37850, BBJ41_38025, BBJ41_38050, BBJ41_38165.
(S)-Methylmalonate semialdehyde <=> L-3-Aminoisobutanoate. L-Alanine + (S)-Methylmalonate semialdehyde <=> Pyruvate + L-3-Aminoisobutanoate (R04187, EC 2.6.1.18). Catalysed by beta-alanine--pyruvate transaminase: BBJ41_20295.
2-Methylpropanoyl-CoA <=> [Dihydrolipoyllysine-residue (2-methylpropanoyl)transferase] S-(2-methylpropanoyl)dihydrolipoyllysine. 2-Methylpropanoyl-CoA + Enzyme N6-(dihydrolipoyl)lysine <=> CoA + [Dihydrolipoyllysine-residue (2-methylpropanoyl)transferase] S-(2-methylpropanoyl)dihydrolipoyllysine (R02662, EC 2.3.1.168). Catalysed by 2-oxoisovalerate dehydrogenase E2 component (dihydrolipoyl transacylase): BBJ41_05915.
D-Phenylalanine <=> Phenylpyruvate. D-Phenylalanine + H2O + Quinone <=> Phenylpyruvate + Ammonia + Hydroquinone (R01374, EC 1.4.5.1). Catalysed by D-amino-acid dehydrogenase: BBJ41_06830, BBJ41_11760.
Phenylpyruvate <=> 2-Hydroxyphenylacetate. Phenylpyruvate + Oxygen <=> 2-Hydroxyphenylacetate + CO2 (R01372, EC 1.13.11.27). Catalysed by 4-hydroxyphenylpyruvate dioxygenase: BBJ41_11270, BBJ41_20665.
D-Phenylalanine <=> Phenylpyruvate. D-Phenylalanine + 2-Oxoglutarate <=> Phenylpyruvate + D-Glutamate (R01582, EC 2.6.1.21). Catalysed by D-alanine transaminase: BBJ41_14190.
2-Phenylacetamide <=> Phenylacetic acid. 2-Phenylacetamide + H2O <=> Phenylacetic acid + Ammonia (R02540, EC 3.5.1.4). Catalysed by amidase: BBJ41_11025, BBJ41_15450, amiE (BBJ41_19565), BBJ41_21175, BBJ41_22735, BBJ41_30245, BBJ41_30840, BBJ41_32695, BBJ41_36825.
Phenylacetic acid <=> Phenylacetaldehyde. Phenylacetaldehyde + NAD+ + H2O <=> Phenylacetic acid + NADH + H+ (R02536, EC 1.2.1.39). Catalysed by phenylacetaldehyde dehydrogenase: BBJ41_23555, BBJ41_25360.
Benzene-1,2,4-triol <=> 2-Maleylacetate. Benzene-1,2,4-triol + Oxygen <=> 2-Maleylacetate (R03891, EC 1.13.11.37). Catalysed by hydroxyquinol 1,2-dioxygenase: BBJ41_05385, BBJ41_36155.
Benzene-1,2,4-triol <=> 3-Hydroxy-cis,cis-muconate. Benzene-1,2,4-triol + Oxygen <=> 3-Hydroxy-cis,cis-muconate (R04061, EC 1.13.11.37). Catalysed by hydroxyquinol 1,2-dioxygenase: BBJ41_05385, BBJ41_36155.
2,5-Dihydroxybenzoate <=> Maleylpyruvate. 2,5-Dihydroxybenzoate + Oxygen <=> Maleylpyruvate (R02656, EC 1.13.11.4). Catalysed by gentisate 1,2-dioxygenase: BBJ41_19345.
3-Fumarylpyruvate <=> Fumarate + Pyruvate. 3-Fumarylpyruvate + H2O <=> Fumarate + Pyruvate (R01085, EC 3.7.1.20, 3.7.1.5). Catalysed by acylpyruvate hydrolase: BBJ41_22450; fumarylpyruvate hydrolase: BBJ41_19350, BBJ41_21830.
L-Phenylalanine <=> N-Acetyl-L-phenylalanine. Acetyl-CoA + L-Phenylalanine <=> CoA + N-Acetyl-L-phenylalanine (R00693, EC 2.3.1.53). Catalysed by L-phenylalanine/L-methionine N-acetyltransferase: BBJ41_27440.
L-Phenylalanine <=> 2-Phenylacetamide. L-Phenylalanine + Oxygen <=> 2-Phenylacetamide + CO2 (R00698, EC 1.11.1.21). Catalysed by catalase-peroxidase: BBJ41_08610.
L-Phenylalanine <=> L-Tyrosine. Tetrahydrobiopterin + L-Phenylalanine + Oxygen <=> Dihydrobiopterin + L-Tyrosine + H2O (R01795, EC 1.14.16.1). Catalysed by phenylalanine-4-hydroxylase: BBJ41_09975.
4-Hydroxyphenylacetaldehyde <=> 4-Hydroxyphenylacetate. 4-Hydroxyphenylacetaldehyde + NAD+ + H2O <=> 4-Hydroxyphenylacetate + NADH + H+ (R02695, EC 1.2.1.39). Catalysed by phenylacetaldehyde dehydrogenase: BBJ41_23555, BBJ41_25360.
4-Hydroxyphenylacetate <=> 3,4-Dihydroxyphenylacetate. 4-Hydroxyphenylacetate + Oxygen + NADH + H+ <=> 3,4-Dihydroxyphenylacetate + NAD+ + H2O (R02698, EC 1.14.14.9). Catalysed by 4-hydroxyphenylacetate 3-monooxygenase: BBJ41_31275; flavin reductase (NADH): BBJ41_30825.
Mandelonitrile <=> Prunasin. Prunasin + H2O <=> Mandelonitrile + D-Glucose (R02558, EC 3.2.1.21). Catalysed by beta-glucosidase: BBJ41_19640.
Prunasin <=> Amygdalin. Prunasin + D-Glucose <=> Amygdalin + H2O (R02985, EC 3.2.1.21). Catalysed by beta-glucosidase: BBJ41_19640.
Quercetin <=> Isoquercitrin. Isoquercitrin + H2O <=> Quercetin + beta-D-Glucose (R13065, EC 3.2.1.21). Catalysed by beta-glucosidase: BBJ41_19640.
Feruloyl-CoA <=> 4-Hydroxy-3-methoxyphenyl-beta-hydroxypropanoyl-CoA. Feruloyl-CoA + H2O <=> 4-Hydroxy-3-methoxyphenyl-beta-hydroxypropanoyl-CoA (R05772, EC 4.1.2.61). Catalysed by feruloyl-CoA hydratase/lyase: BBJ41_27785.
4-Hydroxy-3-methoxyphenyl-beta-hydroxypropanoyl-CoA <=> 4-Hydroxy-3-methoxy-benzaldehyde. 4-Hydroxy-3-methoxyphenyl-beta-hydroxypropanoyl-CoA <=> 4-Hydroxy-3-methoxy-benzaldehyde + Acetyl-CoA (R05773, EC 4.1.2.61). Catalysed by feruloyl-CoA hydratase/lyase: BBJ41_27785.
4-Hydroxy-3-methoxy-benzaldehyde <=> Vanillate. 4-Hydroxy-3-methoxy-benzaldehyde + NAD+ + H2O <=> Vanillate + NADH + H+ (R05699, EC 1.2.1.67). Catalysed by vanillin dehydrogenase: BBJ41_27780.
Ferulate <=> Feruloyl-CoA. Ferulate + CoA + ATP <=> Feruloyl-CoA + Products of ATP breakdown (R05744, EC 6.2.1.34). Catalysed by trans-feruloyl-CoA synthase: BBJ41_10145, BBJ41_27775.
4-Coumaryl alcohol <=> p-Hydroxyphenyl lignin (R04007, EC 1.11.1.21). Catalysed by catalase-peroxidase: BBJ41_08610.
Coniferyl alcohol <=> Guaiacyl lignin (R02596, EC 1.11.1.21). Catalysed by catalase-peroxidase: BBJ41_08610.
Sinapyl alcohol <=> Syringyl lignin (R03919, EC 1.11.1.21). Catalysed by catalase-peroxidase: BBJ41_08610.
Itaconate <=> Itaconyl-CoA. ATP + Itaconate + CoA <=> ADP + Orthophosphate + Itaconyl-CoA (R02404, EC 6.2.1.5). Catalysed by succinyl-CoA synthetase alpha subunit: BBJ41_15545; succinyl-CoA synthetase beta subunit: BBJ41_15540.
Itaconate <=> Itaconyl-CoA. Succinyl-CoA + Itaconate <=> Succinate + Itaconyl-CoA (R02407, EC 2.8.3.-). Catalysed by itaconate CoA-transferase: BBJ41_37995.
2-Aminomuconate <=> gamma-Oxalocrotonate. 2-Aminomuconate + H2O <=> gamma-Oxalocrotonate + Ammonia (R03887, EC 3.5.99.5). Catalysed by 2-aminomuconate deaminase: BBJ41_33950.
Glycerone phosphate <=> Methylglyoxal. Glycerone phosphate <=> Methylglyoxal + Orthophosphate (R01016, EC 4.2.3.3). Catalysed by methylglyoxal synthase: BBJ41_17495.
2-Deoxy-5-keto-D-gluconic acid 6-phosphate <=> 2-Deoxy-5-keto-D-gluconic acid. 2-Deoxy-5-keto-D-gluconic acid + ATP <=> 2-Deoxy-5-keto-D-gluconic acid 6-phosphate + ADP (R05661, EC 2.7.1.92). Catalysed by 5-dehydro-2-deoxygluconokinase: BBJ41_04975.
D-Ribulose 5-phosphate <=> D-Ribulose. ATP + D-Ribulose <=> ADP + D-Ribulose 5-phosphate (R01526, EC 2.7.1.16). Catalysed by ribulokinase: BBJ41_23765.
GTP <=> Guanosine 3'-diphosphate 5'-triphosphate. ATP + GTP <=> AMP + Guanosine 3'-diphosphate 5'-triphosphate (R00429, EC 2.7.6.5). Catalysed by GTP pyrophosphokinase: BBJ41_04750; GTP diphosphokinase / guanosine-3',5'-bis(diphosphate) 3'-diphosphatase: BBJ41_07190, BBJ41_34715; GTP pyrophosphokinase: BBJ41_16960.
Guanosine 3'-diphosphate 5'-triphosphate <=> Guanosine 3',5'-bis(diphosphate). Guanosine 3'-diphosphate 5'-triphosphate + H2O <=> Guanosine 3',5'-bis(diphosphate) + Orthophosphate (R03409, EC 3.6.1.11, 3.6.1.40). Catalysed by exopolyphosphatase / guanosine-5'-triphosphate,3'-diphosphate pyrophosphatase: BBJ41_05560.
Guanosine 3',5'-bis(diphosphate) <=> GDP. Guanosine 3',5'-bis(diphosphate) + H2O <=> GDP + Diphosphate (R00336, EC 3.1.7.2). Catalysed by GTP diphosphokinase / guanosine-3',5'-bis(diphosphate) 3'-diphosphatase: BBJ41_07190, BBJ41_34715.
GDP <=> GTP. GTP + Pyruvate <=> GDP + Phosphoenolpyruvate (R00430, EC 2.7.1.40). Catalysed by pyruvate kinase: BBJ41_15670.
Guanine <=> GMP. GMP + Diphosphate <=> Guanine + 5-Phospho-alpha-D-ribose 1-diphosphate (R01229, EC 2.4.2.8). Catalysed by hypoxanthine phosphoribosyltransferase: BBJ41_09300.
Xanthine <=> Xanthosine 5'-phosphate. Xanthosine 5'-phosphate + Diphosphate <=> Xanthine + 5-Phospho-alpha-D-ribose 1-diphosphate (R02142, EC 2.4.2.8). Catalysed by hypoxanthine phosphoribosyltransferase: BBJ41_09300.
Xanthosine 5'-phosphate <=> Xanthosine. Xanthosine 5'-phosphate + H2O <=> Xanthosine + Orthophosphate (R02719, EC 3.1.3.5). Catalysed by 5'/3'-nucleotidase: BBJ41_02880, BBJ41_28970.
Xanthosine <=> Xanthine. Xanthosine + Orthophosphate <=> Xanthine + alpha-D-Ribose 1-phosphate (R02297, EC 2.4.2.1). Catalysed by purine/pyrimidine-nucleoside phosphorylase: BBJ41_22055.
dGTP <=> dGMP. dGTP + H2O <=> dGMP + Diphosphate (R01855, EC 3.6.1.-). Catalysed by XTP/dITP diphosphohydrolase: BBJ41_07215.
dGTP <=> Deoxyguanosine. dGTP + H2O <=> Deoxyguanosine + Triphosphate (R01856, EC 3.1.5.1). Catalysed by dGTPase: BBJ41_11695.
Deoxyguanosine <=> dGMP. dGMP + H2O <=> Deoxyguanosine + Orthophosphate (R01968, EC 3.1.3.5). Catalysed by 5'/3'-nucleotidase: BBJ41_02880, BBJ41_28970.
Dihydrofolate <=> Folate. Dihydrofolate + NAD+ <=> Folate + NADH + H+ (R02235, EC 1.5.1.3). Catalysed by dihydrofolate reductase: BBJ41_06730.
Folate <=> Tetrahydrofolate. Tetrahydrofolate + 2 NAD+ <=> Folate + 2 NADH + 2 H+ (R00937, EC 1.5.1.3). Catalysed by dihydrofolate reductase: BBJ41_06730.
Tetrahydrofolate <=> 10-Formyltetrahydrofolate. 10-Formyltetrahydrofolate + H2O <=> Formate + Tetrahydrofolate (R00944, EC 3.5.1.10). Catalysed by formyltetrahydrofolate deformylase: BBJ41_14860, BBJ41_25445.
Folinic acid <=> 5,10-Methenyltetrahydrofolate. ATP + Folinic acid + H+ <=> ADP + Orthophosphate + 5,10-Methenyltetrahydrofolate (R02301, EC 6.3.3.2). Catalysed by 5-formyltetrahydrofolate cyclo-ligase: BBJ41_13420.
Tetrahydrofolate <=> 10-Formyltetrahydrofolate. L-Methionyl-tRNA + 10-Formyltetrahydrofolate <=> Tetrahydrofolate + N-Formylmethionyl-tRNA (R03940, EC 2.1.2.9). Catalysed by methionyl-tRNA formyltransferase: BBJ41_02685, BBJ41_12950, BBJ41_32850.
Tetrahydrofolate <=> 5,10-Methenyltetrahydrofolate. 5'-Phosphoribosylglycinamide + 5,10-Methenyltetrahydrofolate + H2O <=> 5'-Phosphoribosyl-N-formylglycinamide + Tetrahydrofolate (R04326, EC 2.1.2.2). Catalysed by phosphoribosylglycinamide formyltransferase 1: BBJ41_16250.
Folate <=> Tetrahydrofolate. Tetrahydrofolate + 2 NADP+ <=> Folate + 2 NADPH + 2 H+ (R00940, EC 1.5.1.3). Catalysed by dihydrofolate reductase: BBJ41_06730.
Dihydrofolate <=> Folate. Dihydrofolate + NADP+ <=> Folate + NADPH + H+ (R02236, EC 1.5.1.3). Catalysed by dihydrofolate reductase: BBJ41_06730.
L-Methionine <=> Methanethiol. O-Acetyl-L-homoserine + Methanethiol <=> L-Methionine + Acetate (R00651, EC 2.5.1.49). Catalysed by O-acetylhomoserine (thiol)-lyase: BBJ41_31210.
Methanethiol <=> Hydrogen sulfide. Methanethiol + Oxygen + H2O <=> Hydrogen sulfide + Formaldehyde + Hydrogen peroxide (R01851, EC 1.8.3.4). Catalysed by methanethiol oxidase: BBJ41_15940.
Thiosulfate <=> Sulfite. Thiosulfate + Cyanide ion <=> Sulfite + Thiocyanate (R01931, EC 2.8.1.1). Catalysed by thiosulfate/3-mercaptopyruvate sulfurtransferase: BBJ41_32240.
P1,P4-Bis(5'-adenosyl)tetraphosphate <=> ADP. P1,P4-Bis(5'-adenosyl)tetraphosphate + H2O <=> 2 ADP (R00125, EC 3.6.1.41). Catalysed by bis(5'-nucleosyl)-tetraphosphatase (symmetrical): BBJ41_07805.
AMP <=> Adenine. AMP + H2O <=> Adenine + D-Ribose 5-phosphate (R00182, EC 3.2.2.4). Catalysed by AMP nucleosidase: BBJ41_32195.
AMP <=> Adenosine. ATP + Adenosine <=> ADP + AMP (R00185, EC 2.7.1.20). Catalysed by adenosine kinase: BBJ41_09255.
Adenosine <=> Adenine. Adenosine + Orthophosphate <=> Adenine + alpha-D-Ribose 1-phosphate (R01561, EC 2.4.2.1). Catalysed by purine-nucleoside/S-methyl-5'-thioadenosine phosphorylase / adenosine deaminase: BBJ41_03035; purine/pyrimidine-nucleoside phosphorylase: BBJ41_22055.
AMP <=> Adenine. AMP + Diphosphate <=> Adenine + 5-Phospho-alpha-D-ribose 1-diphosphate (R00190, EC 2.4.2.7). Catalysed by adenine phosphoribosyltransferase: BBJ41_14845.
3',5'-Cyclic AMP <=> AMP. 3',5'-Cyclic AMP + H2O <=> AMP (R00191, EC 3.1.4.53). Catalysed by 3',5'-cyclic-AMP phosphodiesterase: BBJ41_05970.
dATP <=> dADP. dATP + Pyruvate <=> dADP + Phosphoenolpyruvate (R01138, EC 2.7.1.40). Catalysed by pyruvate kinase: BBJ41_15670.
dADP <=> dAMP. ATP + dAMP <=> ADP + dADP (R01547, EC 2.7.4.3). Catalysed by adenylate kinase: BBJ41_16070.
dAMP <=> Deoxyadenosine. dAMP + H2O <=> Deoxyadenosine + Orthophosphate (R02088, EC 3.1.3.5). Catalysed by 5'/3'-nucleotidase: BBJ41_02880, BBJ41_28970.
S-Sulfanylglutathione <=> Sulfite. S-Sulfanylglutathione + Oxygen + H2O <=> Glutathione + Sulfite (R08678, EC 1.13.11.18). Catalysed by sulfur dioxygenase: BBJ41_27200.
Sulfite <=> Sulfate. Sulfite + Quinone + H2O <=> Sulfate + Hydroquinone (R11487, EC 1.8.5.6). Catalysed by sulfite dehydrogenase (quinone) subunit SoeA: BBJ41_18850; sulfite dehydrogenase (quinone) subunit SoeB: BBJ41_18855; sulfite dehydrogenase (quinone) subunit SoeC: BBJ41_18860.
Dimethyl sulfone <=> Methanesulfonic acid. Dimethyl sulfone + 2 Reduced FMN + 2 Oxygen <=> Methanesulfonic acid + Formaldehyde + 2 FMN + 2 H2O (R10203, EC 1.14.14.35). Catalysed by dimethylsulfone monooxygenase: BBJ41_34245.
Methanesulfonic acid <=> Sulfite. Methanesulfonic acid + NADH + H+ + Oxygen <=> Formaldehyde + NAD+ + Sulfite + H2O (R09513, EC 1.14.13.111). Catalysed by toluene monooxygenase system ferredoxin subunit: BBJ41_10545.
Methanesulfonic acid <=> Sulfite. Methanesulfonic acid + Reduced FMN + Oxygen <=> FMN + Sulfite + H2O + Formaldehyde (R10206, EC 1.14.14.34, 1.14.14.5). Catalysed by FMN reductase: BBJ41_26010, BBJ41_34250; alkanesulfonate monooxygenase: BBJ41_04260, BBJ41_20010, BBJ41_21025, BBJ41_30390.
L-Methionine <=> L-Methionine S-oxide. L-Methionine + Thioredoxin disulfide + H2O <=> L-Methionine S-oxide + Thioredoxin (R02025, EC 1.8.4.14). Catalysed by L-methionine (R)-S-oxide reductase: BBJ41_06340.
Cob(I)yrinate a,c diamide <=> Adenosyl cobyrinate a,c diamide. Cob(I)yrinate a,c diamide + ATP <=> Adenosyl cobyrinate a,c diamide + Triphosphate (R05220, EC 2.5.1.17). Catalysed by cob(I)alamin adenosyltransferase: BBJ41_08565; cob(I)alamin adenosyltransferase: BBJ41_03790.
1-(5'-Phosphoribosyl)-5-amino-4-imidazolecarboxamide <=> 5-Amino-4-imidazolecarboxyamide. 1-(5'-Phosphoribosyl)-5-amino-4-imidazolecarboxamide + Diphosphate <=> 5-Amino-4-imidazolecarboxyamide + 5-Phospho-alpha-D-ribose 1-diphosphate (R04378, EC 2.4.2.7). Catalysed by adenine phosphoribosyltransferase: BBJ41_14845.
Hypoxanthine <=> Adenine. Adenine + H2O <=> Hypoxanthine + Ammonia (R01244, EC 3.5.4.2). Catalysed by adenine deaminase: BBJ41_21275; adenine deaminase: BBJ41_07065.
IMP <=> Hypoxanthine. IMP + Diphosphate <=> Hypoxanthine + 5-Phospho-alpha-D-ribose 1-diphosphate (R01132, EC 2.4.2.8). Catalysed by hypoxanthine phosphoribosyltransferase: BBJ41_09300.
Dimethylallyl diphosphate <=> tRNA containing 6-isopentenyladenosine. Dimethylallyl diphosphate + tRNA adenine <=> Diphosphate + tRNA containing 6-isopentenyladenosine (R01122, EC 2.5.1.75). Catalysed by tRNA dimethylallyltransferase: BBJ41_08430.
3-Methyl-2-oxobutanoic acid <=> L-Valine. L-Valine + Pyruvate <=> 3-Methyl-2-oxobutanoic acid + L-Alanine (R01215, EC 2.6.1.66). Catalysed by alanine-synthesizing transaminase: BBJ41_02715.
3-Methyl-2-oxobutanoic acid <=> [Dihydrolipoyllysine-residue (2-methylpropanoyl)transferase] S-(2-methylpropanoyl)dihydrolipoyllysine. 3-Methyl-2-oxobutanoic acid + Enzyme N6-(lipoyl)lysine <=> [Dihydrolipoyllysine-residue (2-methylpropanoyl)transferase] S-(2-methylpropanoyl)dihydrolipoyllysine + CO2 (R01701, EC 1.2.4.4). Catalysed by 2-oxoisovalerate dehydrogenase E1 component subunit alpha: BBJ41_05925; 2-oxoisovalerate dehydrogenase E1 component subunit beta: BBJ41_05920.
2-Oxobutanoate <=> 2-(alpha-Hydroxypropyl)thiamine diphosphate. 2-Oxobutanoate + Thiamin diphosphate <=> 2-(alpha-Hydroxypropyl)thiamine diphosphate + CO2 (R10996, EC 1.2.4.4). Catalysed by 2-oxoisovalerate dehydrogenase E1 component subunit alpha: BBJ41_05925; 2-oxoisovalerate dehydrogenase E1 component subunit beta: BBJ41_05920.
2-(alpha-Hydroxypropyl)thiamine diphosphate <=> Enzyme N6-(S-propyldihydrolipoyl)lysine. 2-(alpha-Hydroxypropyl)thiamine diphosphate + Enzyme N6-(lipoyl)lysine <=> Enzyme N6-(S-propyldihydrolipoyl)lysine + Thiamin diphosphate (R10997, EC 1.2.4.4). Catalysed by 2-oxoisovalerate dehydrogenase E1 component subunit alpha: BBJ41_05925; 2-oxoisovalerate dehydrogenase E1 component subunit beta: BBJ41_05920.
(S)-3-Methyl-2-oxopentanoic acid <=> [Dihydrolipoyllysine-residue (2-methylpropanoyl)transferase] S-(2-methylbutanoyl)dihydrolipoyllysine. (S)-3-Methyl-2-oxopentanoic acid + Enzyme N6-(lipoyl)lysine <=> [Dihydrolipoyllysine-residue (2-methylpropanoyl)transferase] S-(2-methylbutanoyl)dihydrolipoyllysine + CO2 (R04225, EC 1.2.4.4). Catalysed by 2-oxoisovalerate dehydrogenase E1 component subunit alpha: BBJ41_05925; 2-oxoisovalerate dehydrogenase E1 component subunit beta: BBJ41_05920.
(S)-2-Methylbutanoyl-CoA <=> [Dihydrolipoyllysine-residue (2-methylpropanoyl)transferase] S-(2-methylbutanoyl)dihydrolipoyllysine. (S)-2-Methylbutanoyl-CoA + Enzyme N6-(dihydrolipoyl)lysine <=> CoA + [Dihydrolipoyllysine-residue (2-methylpropanoyl)transferase] S-(2-methylbutanoyl)dihydrolipoyllysine (R03174, EC 2.3.1.168). Catalysed by 2-oxoisovalerate dehydrogenase E2 component (dihydrolipoyl transacylase): BBJ41_05915.
D-Fructose <=> D-Fructose 6-phosphate. ATP + D-Fructose <=> ADP + D-Fructose 6-phosphate (R00760, EC 2.7.1.4). Catalysed by fructokinase: BBJ41_04410, BBJ41_13735, BBJ41_15820.
D-Fructose 1-phosphate <=> Glycerone phosphate. D-Fructose 1-phosphate <=> Glycerone phosphate + D-Glyceraldehyde (R02568, EC 4.1.2.13). Catalysed by fructose-bisphosphate aldolase, class II: BBJ41_15675.
D-Mannose <=> D-Mannose 6-phosphate. Protein N(pi)-phospho-L-histidine + D-Mannose <=> Protein histidine + D-Mannose 6-phosphate (R02630, EC 2.7.1.191). Catalysed by mannose PTS system EIIA component: BBJ41_14330.
alpha-D-Glucose <=> beta-D-Glucose (R01602, EC 5.1.3.3). Catalysed by aldose 1-epimerase: BBJ41_09135, BBJ41_31460.
beta-D-Glucose <=> beta-D-Glucose 6-phosphate. ATP + beta-D-Glucose <=> ADP + beta-D-Glucose 6-phosphate (R01600, EC 2.7.1.2). Catalysed by glucokinase: BBJ41_07380.
CTP <=> CMP. CTP + H2O <=> CMP + Diphosphate (R00515, EC 3.6.1.-). Catalysed by nucleoside triphosphate pyrophosphatase: BBJ41_17450.
CMP <=> Cytidine. CMP + H2O <=> Cytidine + Orthophosphate (R00511, EC 3.1.3.5). Catalysed by 5'/3'-nucleotidase: BBJ41_02880, BBJ41_28970.
Cytidine <=> Uridine. Cytidine + H2O <=> Uridine + Ammonia (R01878, EC 3.5.4.5). Catalysed by cytidine deaminase: BBJ41_34855.
Uracil <=> Cytosine. Cytosine + H2O <=> Uracil + Ammonia (R00974, EC 3.5.4.1). Catalysed by cytosine/creatinine deaminase: BBJ41_24230.
Cytidine <=> Cytosine. Cytidine + Orthophosphate <=> Cytosine + alpha-D-Ribose 1-phosphate (R02296, EC 2.4.2.2). Catalysed by purine/pyrimidine-nucleoside phosphorylase: BBJ41_22055.
CDP <=> CMP. ATP + CMP <=> ADP + CDP (R00512, EC 2.7.4.25). Catalysed by CMP/dCMP kinase: BBJ41_06925.
dCTP <=> dUTP. dCTP + H2O <=> dUTP + Ammonia (R02325, EC 3.5.4.13). Catalysed by dCTP deaminase: dcd (BBJ41_16630).
dUDP <=> dUMP. ATP + dUMP <=> ADP + dUDP (R02098, EC 2.7.4.9). Catalysed by dTMP kinase: BBJ41_02525.
D-Lysine <=> 6-Amino-2-oxohexanoate. D-Lysine + 2-Oxo acid <=> 6-Amino-2-oxohexanoate + D-Amino acid (R02851, EC 2.6.1.21). Catalysed by D-alanine transaminase: BBJ41_14190.
L-Pipecolate <=> Delta1-Piperideine-2-carboxylate. L-Pipecolate + NAD+ <=> Delta1-Piperideine-2-carboxylate + NADH + H+ (R02201, EC 1.5.1.1). Catalysed by 1-piperideine-2-carboxylate/1-pyrroline-2-carboxylate reductase [NAD(P)H]: BBJ41_20490.
L-Serine <=> D-Serine (R00589, EC 5.1.1.10). Catalysed by amino-acid racemase: BBJ41_00325.
D-Serine <=> Pyruvate. D-Serine <=> Pyruvate + Ammonia (R00221, EC 4.3.1.18). Catalysed by D-serine dehydratase: BBJ41_15065, BBJ41_21640.
L-Serine <=> Dehydroalanine. L-Serine <=> Dehydroalanine + H2O (R00590, EC 4.3.1.17). Catalysed by L-serine dehydratase: BBJ41_10275, BBJ41_25850; L-serine/L-threonine ammonia-lyase: BBJ41_05815.
L-Serine <=> 5,10-Methylenetetrahydromethanopterin. L-Serine + 5,6,7,8-Tetrahydromethanopterin <=> 5,10-Methylenetetrahydromethanopterin + Glycine + H2O (R09099, EC 2.1.2.1). Catalysed by glycine hydroxymethyltransferase: glyA.
Chitin <=> N-Acetyl-D-glucosamine. Chitin + H2O <=> N-Acetyl-D-glucosamine + Chitin (R01206, EC 3.2.1.14). Catalysed by chitinase: BBJ41_03710.
N-Acetyl-D-glucosamine <=> N-Acetyl-alpha-D-glucosamine 1-phosphate. N-Acetyl-D-glucosamine + ATP <=> N-Acetyl-alpha-D-glucosamine 1-phosphate + ADP (R08968, EC 2.7.1.162, 2.7.1.-). Catalysed by N-acetylmuramate 1-kinase: BBJ41_15215.
Chitin <=> Chitobiose. Chitin + H2O <=> Chitobiose + Chitin (R02334, EC 3.2.1.14). Catalysed by chitinase: BBJ41_03710.
Chitobiose <=> N-Acetyl-D-glucosamine. Chitobiose + H2O <=> 2 N-Acetyl-D-glucosamine (R00022, EC 3.2.1.52). Catalysed by beta-N-acetylhexosaminidase: BBJ41_06445; hexosaminidase: BBJ41_14660.
Uroporphyrinogen I <=> Coproporphyrinogen I. Uroporphyrinogen I <=> Coproporphyrinogen I + 4 CO2 (R04972, EC 4.1.1.37). Catalysed by uroporphyrinogen decarboxylase: BBJ41_10125.
Protoporphyrin <=> Magnesium protoporphyrin. ATP + Protoporphyrin + Magnesium cation + H2O <=> ADP + Orthophosphate + Magnesium protoporphyrin + 2 H+ (R03877, EC 6.6.1.1). Catalysed by magnesium chelatase subunit I: BBJ41_03765.
Heme <=> Heme O. Heme + H2O + trans,trans-Farnesyl diphosphate <=> Heme O + Diphosphate (R07411, EC 2.5.1.141). Catalysed by heme o synthase: BBJ41_14450.
Heme O <=> Heme A. Heme O + H2O + 2 Acceptor <=> Heme A + 2 Reduced acceptor (R07412, EC 1.17.99.9). Catalysed by heme a synthase: BBJ41_14445.
L-Proline <=> 1-Pyrroline-2-carboxylate. L-Proline + NAD+ <=> 1-Pyrroline-2-carboxylate + NADH + H+ (R01246, EC 1.5.1.1). Catalysed by 1-piperideine-2-carboxylate/1-pyrroline-2-carboxylate reductase [NAD(P)H]: BBJ41_20490.
L-Proline <=> 1-Pyrroline-2-carboxylate. L-Proline + NADP+ <=> 1-Pyrroline-2-carboxylate + NADPH + H+ (R01249, EC 1.5.1.1). Catalysed by 1-piperideine-2-carboxylate/1-pyrroline-2-carboxylate reductase [NAD(P)H]: BBJ41_20490.
Hydroxyproline <=> L-1-Pyrroline-3-hydroxy-5-carboxylate. Hydroxyproline + NAD+ <=> L-1-Pyrroline-3-hydroxy-5-carboxylate + NADH + H+ (R03291, EC 1.5.1.2). Catalysed by pyrroline-5-carboxylate reductase: BBJ41_08595.
Hydroxyproline <=> L-1-Pyrroline-3-hydroxy-5-carboxylate. Hydroxyproline + NADP+ <=> L-1-Pyrroline-3-hydroxy-5-carboxylate + NADPH + H+ (R03293, EC 1.5.1.2). Catalysed by pyrroline-5-carboxylate reductase: BBJ41_08595.
L-Proline <=> D-Proline (R01255, EC 5.1.1.4). Catalysed by proline racemase: BBJ41_20505.
alpha-D-Ribose 1-phosphate <=> D-Ribose 5-phosphate (R01057, EC 5.4.2.2). Catalysed by phosphomannomutase / phosphoglucomutase: BBJ41_07680.
UMP <=> UTP. UTP + H2O <=> UMP + Diphosphate (R00662, EC 3.6.1.-). Catalysed by nucleoside triphosphate pyrophosphatase: BBJ41_17450.
UMP <=> Uridine. UMP + H2O <=> Uridine + Orthophosphate (R00963, EC 3.1.3.5). Catalysed by 5'/3'-nucleotidase: BBJ41_02880, BBJ41_28970.
UMP <=> Uracil. UMP + Diphosphate <=> Uracil + 5-Phospho-alpha-D-ribose 1-diphosphate (R00966, EC 2.4.2.9). Catalysed by uracil phosphoribosyltransferase: BBJ41_17485; pyrimidine operon attenuation protein / uracil phosphoribosyltransferase: BBJ41_07825.
Riboflavin <=> FMN. FMN + H2O <=> Riboflavin + Orthophosphate (R00548, EC 3.1.3.102). Catalysed by FMN hydrolase / 5-amino-6-(5-phospho-D-ribitylamino)uracil phosphatase: BBJ41_30580.
Thiamin diphosphate <=> Thiamin monophosphate. Thiamin diphosphate + H2O <=> Thiamin monophosphate + Orthophosphate (R00615, EC 3.6.1.-). Catalysed by ribosome biogenesis GTPase / thiamine phosphate phosphatase: BBJ41_06760.
Thiamin diphosphate <=> Thiamin triphosphate. Thiamin diphosphate + ADP <=> Thiamin triphosphate + AMP (R11319, EC 2.7.4.3). Catalysed by adenylate kinase: BBJ41_16070.
